AGORA2 Salmonella enterica subsp enterica serovar Paratyphi A str ZJ98 53: Nitrogen metabolism
Organism: Salmonella enterica subsp enterica serovar Paratyphi A str ZJ98 53
3 reactions and 2 genes.

- NADH + 2 Nitric oxide + 2 O2 => H+ + NAD+ + 2 Nitrate in the cytosol. nitric oxide dioxygenase (EC 1.14.12.17), encoded by 1072572.3.268_88.peg.
- NADPH + 2 Nitric oxide + 2 O2 => H+ + NADP+ + 2 Nitrate in the cytosol. nitric oxide dioxygenase (EC 1.14.12.17), encoded by 1072572.3.268_88.peg.
- H2O + 2 H+ + (-)-Ureidoglycolate => CO2 + glyoxylate + 2 Ammonium in the cytosol. Ureidoglycolate hydrolase (EC 3.5.3.19), encoded by ZJSPA_RS16720.